AGORA2 Moraxella catarrhalis O35E: Transport, periplasmatic
Organism: Moraxella catarrhalis O35E
184 reactions.
Reactions are grouped by the subsystem they have in other AGORA2 strains.

reaction | equation | compartment | EC | gene rule | PMID
meso-2,6-Diaminoheptanedioate diffusion extracellular to periplasm | meso-2,6-Diaminoheptanedioate [extracellular] <=> meso-2,6-Diaminoheptanedioate [periplasm] | several | - | - | -
M-diaminopimelic acid ABC transport, periplasmatic | meso-2,6-Diaminoheptanedioate [periplasm] + ATP [cytoplasm] + H2O [cytoplasm] => meso-2,6-Diaminoheptanedioate [cytoplasm] + ADP [cytoplasm] + H+ [cytoplasm] + phosphate [cytoplasm] | several | - | - | -
7-Aminoclonazepam diffusion extracellular to periplasm | 7-Aminoclonazepam [extracellular] <=> 7-Aminoclonazepam [periplasm] | several | - | - | -
7-Aminoclonazepam transport, reversible, hypothetical reaction, periplasmatic | 7-Aminoclonazepam [periplasm] <=> 7-Aminoclonazepam [cytoplasm] | several | - | - | -
acetate diffusion extracellular to periplasm | Acetate [extracellular] <=> Acetate [periplasm] | several | - | - | -
acetate transporter, periplasmatic | Acetate [periplasm] <=> Acetate [cytoplasm] | several | - | - | -
2-Oxoglutarate diffusion extracellular to periplasm | 2-Oxoglutarate [extracellular] <=> 2-Oxoglutarate [periplasm] | several | - | - | -
2-oxoglutarate reversible transport via symport, periplasmatic | 2-Oxoglutarate [periplasm] + H+ [periplasm] <=> 2-Oxoglutarate [cytoplasm] + H+ [cytoplasm] | several | - | - | -
L-alanyl-L-aspartate diffusion extracellular to periplasm | L-alanyl-L-aspartate [extracellular] <=> L-alanyl-L-aspartate [periplasm] | several | - | - | -
L-alanyl-L-aspartate transport via ABC system, periplasmatic | L-alanyl-L-aspartate [periplasm] + ATP [cytoplasm] + H2O [cytoplasm] => ADP [cytoplasm] + L-alanyl-L-aspartate [cytoplasm] + H+ [cytoplasm] + phosphate [cytoplasm] | several | - | - | -
L-alanyl-L-glutamine diffusion extracellular to periplasm | L-alanyl-L-glutamine [extracellular] <=> L-alanyl-L-glutamine [periplasm] | several | - | - | -
L-alanyl-L-glutamine transport via ABC system, periplasmatic | L-alanyl-L-glutamine [periplasm] + ATP [cytoplasm] + H2O [cytoplasm] => ADP [cytoplasm] + L-alanyl-L-glutamine [cytoplasm] + H+ [cytoplasm] + phosphate [cytoplasm] | several | - | - | -
L-alanyl-L-glutamate diffusion extracellular to periplasm | L-alanyl-L-glutamate [extracellular] <=> L-alanyl-L-glutamate [periplasm] | several | - | - | -
L-alanyl-L-glutamate transport via ABC system, periplasmatic | L-alanyl-L-glutamate [periplasm] + ATP [cytoplasm] + H2O [cytoplasm] => ADP [cytoplasm] + L-alanyl-L-glutamate [cytoplasm] + H+ [cytoplasm] + phosphate [cytoplasm] | several | - | - | -
L-alanylglycine diffusion extracellular to periplasm | L-alanylglycine [extracellular] <=> L-alanylglycine [periplasm] | several | - | - | -
L-alanylglycine transport via ABC system, periplasmatic | L-alanylglycine [periplasm] + ATP [cytoplasm] + H2O [cytoplasm] => ADP [cytoplasm] + L-alanylglycine [cytoplasm] + H+ [cytoplasm] + phosphate [cytoplasm] | several | - | - | -
L-alanyl-L-histidine diffusion extracellular to periplasm | L-alanyl-L-histidine [extracellular] <=> L-alanyl-L-histidine [periplasm] | several | - | - | -
L-alanyl-L-histidine transport via ABC system, periplasmatic | L-alanyl-L-histidine [periplasm] + ATP [cytoplasm] + H2O [cytoplasm] => ADP [cytoplasm] + L-alanyl-L-histidine [cytoplasm] + H+ [cytoplasm] + phosphate [cytoplasm] | several | - | - | -
L-alanyl-L-leucine diffusion extracellular to periplasm | L-alanyl-L-leucine [extracellular] <=> L-alanyl-L-leucine [periplasm] | several | - | - | -
L-alanyl-L-leucine transport via ABC system, periplasmatic | L-alanyl-L-leucine [periplasm] + ATP [cytoplasm] + H2O [cytoplasm] => ADP [cytoplasm] + L-alanyl-L-leucine [cytoplasm] + H+ [cytoplasm] + phosphate [cytoplasm] | several | - | - | -
L-alanyl-L-threonine diffusion extracellular to periplasm | L-alanyl-L-threonine [extracellular] <=> L-alanyl-L-threonine [periplasm] | several | - | - | -
L-alanyl-L-threonine transport via ABC system, periplasmatic | L-alanyl-L-threonine [periplasm] + ATP [cytoplasm] + H2O [cytoplasm] => ADP [cytoplasm] + L-alanyl-L-threonine [cytoplasm] + H+ [cytoplasm] + phosphate [cytoplasm] | several | - | - | -
L-alanine diffusion extracellular to periplasm | L-alanine [extracellular] <=> L-alanine [periplasm] | several | - | - | -
Alanine-Sodium symporter, periplasmatic | L-alanine [periplasm] + Sodium [periplasm] <=> L-alanine [cytoplasm] + Sodium [cytoplasm] | several | - | - | -
7-Amino Nitrozepam diffusion extracellular to periplasm | 7-Amino Nitrozepam [extracellular] <=> 7-Amino Nitrozepam [periplasm] | several | - | - | -
7-Amino Nitrozepam transport, reversible, hypothetical reaction, periplasmatic | 7-Amino Nitrozepam [periplasm] <=> 7-Amino Nitrozepam [cytoplasm] | several | - | - | -
L-arginine diffusion extracellular to periplasm | L-arginine [extracellular] <=> L-arginine [periplasm] | several | - | - | -
L-arganine reversible transport via proton symport, periplasmatic | L-arginine [periplasm] + H+ [periplasm] <=> L-arginine [cytoplasm] + H+ [cytoplasm] | several | - | - | -
Arsenobetaine diffusion extracellular to periplasm | Arsenobetaine [extracellular] <=> Arsenobetaine [periplasm] | several | - | - | -
arsenobetaine transport in via proton symport, periplasmatic | Arsenobetaine [periplasm] + H+ [periplasm] <=> Arsenobetaine [cytoplasm] + H+ [cytoplasm] | several | - | - | -
chenodeoxycholate diffusion extracellular to periplasm | chenodeoxycholate [extracellular] <=> chenodeoxycholate [periplasm] | several | - | - | -
calcium(2+) diffusion extracellular to periplasm | calcium(2+) [extracellular] <=> calcium(2+) [periplasm] | several | 3.6.3.8 | - | -
Calcium transport via proton antiport, irreversible, periplasmatic | calcium(2+) [periplasm] + H+ [cytoplasm] => calcium(2+) [cytoplasm] + H+ [periplasm] | several | - | - | -
cadmium transport out via ABC system, periplasmatic | ATP [cytoplasm] + Cadmium [cytoplasm] + H2O [cytoplasm] => ADP [cytoplasm] + Cadmium [periplasm] + H+ [cytoplasm] + phosphate [cytoplasm] | several | - | - | -
Cadmium diffusion extracellular to periplasm | Cadmium [extracellular] <=> Cadmium [periplasm] | several | - | - | -
L-cysteinylglycine diffusion extracellular to periplasm | L-cysteinylglycine [extracellular] <=> L-cysteinylglycine [periplasm] | several | - | - | -
L-cysteinylglycine transport via ABC system, periplasmatic | ATP [cytoplasm] + L-cysteinylglycine [periplasm] + H2O [cytoplasm] => ADP [cytoplasm] + L-cysteinylglycine [cytoplasm] + H+ [cytoplasm] + phosphate [cytoplasm] | several | - | - | -
Chloramphenicol diffusion extracellular to periplasm | Chloramphenicol [extracellular] <=> Chloramphenicol [periplasm] | several | - | - | -
Chloramphenicol transport, reversible, hypothetical reaction, periplasmatic | Chloramphenicol [periplasm] <=> Chloramphenicol [cytoplasm] | several | - | - | -
Cholate diffusion extracellular to periplasm | Cholate [extracellular] <=> Cholate [periplasm] | several | - | - | -
Chloride diffusion extracellular to periplasm | Chloride [extracellular] <=> Chloride [periplasm] | several | - | - | -
Major Facilitator(MFS) TCDB:2.A.1.14.6, periplasmatic | Chloride [periplasm] <=> Chloride [cytoplasm] | several | - | - | -
carbon dioxide diffusion extracellular to periplasm | CO2 [extracellular] <=> CO2 [periplasm] | several | - | - | -
CO2 Transporter via Diffusion, periplasmatic | CO2 [periplasm] <=> CO2 [cytoplasm] | several | - | - | -
Co2+ diffusion extracellular to periplasm | Co2+ [extracellular] <=> Co2+ [periplasm] | several | - | - | -
cobalt transport in/out via permease (no H+), periplasmatic | Co2+ [cytoplasm] <=> Co2+ [periplasm] | several | - | - | -
Cu2+ diffusion extracellular to periplasm | Cu2+ [extracellular] <=> Cu2+ [periplasm] | several | - | - | -
Copper transport via ABC system, periplasmatic | ATP [cytoplasm] + Cu2+ [periplasm] + H2O [cytoplasm] => ADP [cytoplasm] + Cu2+ [cytoplasm] + H+ [cytoplasm] + phosphate [cytoplasm] | several | - | - | -
Copper export via ATPase, periplasmatic | ATP [cytoplasm] + Cu2+ [cytoplasm] + H2O [cytoplasm] => ADP [cytoplasm] + Cu2+ [periplasm] + H+ [cytoplasm] + phosphate [cytoplasm] | several | - | - | -
Clonazepam diffusion extracellular to periplasm | Clonazepam [extracellular] <=> Clonazepam [periplasm] | several | - | - | -
Clonazepam transport, reversible, hypothetical reaction, periplasmatic | Clonazepam [periplasm] <=> Clonazepam [cytoplasm] | several | - | - | -
deoxycholic acid diffusion extracellular to periplasm | deoxycholic acid [extracellular] <=> deoxycholic acid [periplasm] | several | - | - | -
glycochenodeoxycholate diffusion extracellular to periplasm | glycochenodeoxycholate [extracellular] <=> glycochenodeoxycholate [periplasm] | several | - | - | -
Fe2+ diffusion extracellular to periplasm | Fe2+ [extracellular] <=> Fe2+ [periplasm] | several | - | - | -
iron (II) transport via ABC system, periplasmatic | ATP [cytoplasm] + Fe2+ [periplasm] + H2O [cytoplasm] => ADP [cytoplasm] + Fe2+ [cytoplasm] + H+ [cytoplasm] + phosphate [cytoplasm] | several | - | - | -
Fe3+ diffusion extracellular to periplasm | Fe3+ [extracellular] <=> Fe3+ [periplasm] | several | - | - | -
iron (III) transport via ABC system, periplasmatic | ATP [cytoplasm] + Fe3+ [periplasm] + H2O [cytoplasm] => ADP [cytoplasm] + Fe3+ [cytoplasm] + H+ [cytoplasm] + phosphate [cytoplasm] | several | 3.6.3.30 | - | -
Folate diffusion extracellular to periplasm | Folate [extracellular] <=> Folate [periplasm] | several | - | - | -
FOLt, periplasmatic | Folate [periplasm] + H+ [periplasm] <=> Folate [cytoplasm] + H+ [cytoplasm] | several | - | - | -
Glycocholate diffusion extracellular to periplasm | glycocholate [extracellular] <=> glycocholate [periplasm] | several | - | - | -
L-glutamate diffusion extracellular to periplasm | L-glutamate [extracellular] <=> L-glutamate [periplasm] | several | - | - | -
L-glutamate transport via proton symport, reversible, periplasmatic | L-glutamate [periplasm] + H+ [periplasm] <=> L-glutamate [cytoplasm] + H+ [cytoplasm] | several | - | - | -
Major Facilitator (Mfs) Tcdb:2.A.18.6.3, periplasmatic | L-glutamate [periplasm] + Sodium [periplasm] => L-glutamate [cytoplasm] + Sodium [cytoplasm] | several | - | - | -
Glycyl-L-asparagine diffusion extracellular to periplasm | Glycyl-L-asparagine [extracellular] <=> Glycyl-L-asparagine [periplasm] | several | - | - | -
Glycyl-L-asparagine transport via ABC system, periplasmatic | ATP [cytoplasm] + Glycyl-L-asparagine [periplasm] + H2O [cytoplasm] => ADP [cytoplasm] + Glycyl-L-asparagine [cytoplasm] + H+ [cytoplasm] + phosphate [cytoplasm] | several | - | - | -
Glycyl-L-aspartate diffusion extracellular to periplasm | Glycyl-L-aspartate [extracellular] <=> Glycyl-L-aspartate [periplasm] | several | - | - | -
Glycyl-L-aspartate transport via ABC system, periplasmatic | ATP [cytoplasm] + Glycyl-L-aspartate [periplasm] + H2O [cytoplasm] => ADP [cytoplasm] + Glycyl-L-aspartate [cytoplasm] + H+ [cytoplasm] + phosphate [cytoplasm] | several | - | - | -
glycine betaine diffusion extracellular to periplasm | glycine betaine [extracellular] <=> glycine betaine [periplasm] | several | - | - | -
Glycine betaine transport via proton symport, reversible, periplasmatic | glycine betaine [periplasm] + H+ [periplasm] <=> glycine betaine [cytoplasm] + H+ [cytoplasm] | several | - | - | -
Gly-Cys diffusion extracellular to periplasm | Gly-Cys [extracellular] <=> Gly-Cys [periplasm] | several | - | - | -
Gly-Cys ABC transporter, periplasmatic | ATP [cytoplasm] + Gly-Cys [periplasm] + H2O [cytoplasm] => ADP [cytoplasm] + Gly-Cys [cytoplasm] + H+ [cytoplasm] + phosphate [cytoplasm] | several | - | - | -
Glycerol diffusion extracellular to periplasm | Glycerol [extracellular] <=> Glycerol [periplasm] | several | - | - | -
Glycerol Transport via Channel, periplasmatic | Glycerol [cytoplasm] <=> Glycerol [periplasm] | several | - | - | -
Glycyl-L-glutamine diffusion extracellular to periplasm | Glycyl-L-glutamine [extracellular] <=> Glycyl-L-glutamine [periplasm] | several | - | - | -
Glycyl-L-glutamine transport via ABC system, periplasmatic | ATP [cytoplasm] + Glycyl-L-glutamine [periplasm] + H2O [cytoplasm] => ADP [cytoplasm] + Glycyl-L-glutamine [cytoplasm] + H+ [cytoplasm] + phosphate [cytoplasm] | several | - | - | -
Glycyl-L-glutamate diffusion extracellular to periplasm | Glycyl-L-glutamate [extracellular] <=> Glycyl-L-glutamate [periplasm] | several | - | - | -
Glycyl-L-glutamate transport via ABC system, periplasmatic | ATP [cytoplasm] + Glycyl-L-glutamate [periplasm] + H2O [cytoplasm] => ADP [cytoplasm] + Glycyl-L-glutamate [cytoplasm] + H+ [cytoplasm] + phosphate [cytoplasm] | several | - | - | -
Glycylleucine diffusion extracellular to periplasm | Glycylleucine [extracellular] <=> Glycylleucine [periplasm] | several | - | - | -
Transport of Glycylleucine by the Apical Pept1 Amino Acid Transporters, periplasmatic | Glycylleucine [periplasm] + H+ [periplasm] => Glycylleucine [cytoplasm] + H+ [cytoplasm] | several | - | - | -
Glycyl-L-methionine diffusion extracellular to periplasm | Glycyl-L-methionine [extracellular] <=> Glycyl-L-methionine [periplasm] | several | - | - | -
Glycyl-L-methionine transport via ABC system, periplasmatic | ATP [cytoplasm] + Glycyl-L-methionine [periplasm] + H2O [cytoplasm] => ADP [cytoplasm] + Glycyl-L-methionine [cytoplasm] + H+ [cytoplasm] + phosphate [cytoplasm] | several | - | - | -
Glycylphenylalanine diffusion extracellular to periplasm | Glycylphenylalanine [extracellular] <=> Glycylphenylalanine [periplasm] | several | - | - | -
Glycyl-L-phenylalanine transport via ABC system, periplasmatic | ATP [cytoplasm] + Glycylphenylalanine [periplasm] + H2O [cytoplasm] => ADP [cytoplasm] + Glycylphenylalanine [cytoplasm] + H+ [cytoplasm] + phosphate [cytoplasm] | several | - | - | -
Glycylproline diffusion extracellular to periplasm | Glycylproline [extracellular] <=> Glycylproline [periplasm] | several | - | - | -
Glycyl-L-proline transport via ABC system, periplasmatic | ATP [cytoplasm] + Glycylproline [periplasm] + H2O [cytoplasm] => ADP [cytoplasm] + Glycylproline [cytoplasm] + H+ [cytoplasm] + phosphate [cytoplasm] | several | - | - | -
Glycyl-L-tyrosine diffusion extracellular to periplasm | Glycyl-L-tyrosine [extracellular] <=> Glycyl-L-tyrosine [periplasm] | several | - | - | -
Glycyl-L-tyrosine transport via ABC system, periplasmatic | ATP [cytoplasm] + Glycyl-L-tyrosine [periplasm] + H2O [cytoplasm] => ADP [cytoplasm] + Glycyl-L-tyrosine [cytoplasm] + H+ [cytoplasm] + phosphate [cytoplasm] | several | - | - | -
Glycine diffusion extracellular to periplasm | Glycine [extracellular] <=> Glycine [periplasm] | several | - | - | -
Water diffusion extracellular to periplasm | H2O [extracellular] <=> H2O [periplasm] | several | - | - | -
H2O Transport via Diffusion, periplasmatic | H2O [periplasm] <=> H2O [cytoplasm] | several | - | - | -
Mercury (Hg+2) ABC transporter, periplasmatic | ATP [cytoplasm] + H2O [cytoplasm] + Hg2+ [cytoplasm] => ADP [cytoplasm] + H+ [cytoplasm] + Hg2+ [periplasm] + phosphate [cytoplasm] | several | - | - | -
Hg2+ diffusion extracellular to periplasm | Hg2+ [extracellular] <=> Hg2+ [periplasm] | several | - | - | -
L-histidine diffusion extracellular to periplasm | L-histidine [extracellular] <=> L-histidine [periplasm] | several | - | - | -
L-histidine transport via ABC system, periplasmatic | ATP [cytoplasm] + H2O [cytoplasm] + L-histidine [periplasm] => ADP [cytoplasm] + H+ [cytoplasm] + L-histidine [cytoplasm] + phosphate [cytoplasm] | several | 3.6.3.21 | - | -
proton diffusion extracellular to periplasm | H+ [extracellular] <=> H+ [periplasm] | several | - | - | -
potassium diffusion extracellular to periplasm | potassium [extracellular] <=> potassium [periplasm] | several | - | - | -
potassium transport via uniport reversible (facilitated diffusion), periplasmatic | potassium [periplasm] <=> potassium [cytoplasm] | several | - | - | -
L-lactate diffusion extracellular to periplasm | L-lactate [extracellular] <=> L-lactate [periplasm] | several | - | - | -
L-Lactate Reversible Transport via Proton Symport, periplasmatic | H+ [periplasm] + L-lactate [periplasm] <=> H+ [cytoplasm] + L-lactate [cytoplasm] | several | - | - | -
Glycodeoxycholic Acid diffusion extracellular to periplasm | Glycodeoxycholic Acid [extracellular] <=> Glycodeoxycholic Acid [periplasm] | several | - | - | -
(S)-malate(2-) diffusion extracellular to periplasm | L-malate [extracellular] <=> L-malate [periplasm] | several | - | - | -
na1[c]/malate symporter, periplasmatic | L-malate [periplasm] + Sodium [periplasm] <=> L-malate [cytoplasm] + Sodium [cytoplasm] | several | - | - | -
L-malate reversible transport via proton symport, periplasmatic | H+ [periplasm] + L-malate [periplasm] <=> H+ [cytoplasm] + L-malate [cytoplasm] | several | - | - | -
L-methionyl-L-alanine diffusion extracellular to periplasm | L-methionyl-L-alanine [extracellular] <=> L-methionyl-L-alanine [periplasm] | several | - | - | -
L-methionyl-L-alanine transport via ABC system, periplasmatic | ATP [cytoplasm] + H2O [cytoplasm] + L-methionyl-L-alanine [periplasm] => ADP [cytoplasm] + H+ [cytoplasm] + L-methionyl-L-alanine [cytoplasm] + phosphate [cytoplasm] | several | - | - | -
L-methionine-R-sulfoxide diffusion extracellular to periplasm | L-methionine-R-sulfoxide [extracellular] <=> L-methionine-R-sulfoxide [periplasm] | several | - | - | -
L-methionine R-oxide transport via ABC system, periplasmatic | ATP [cytoplasm] + H2O [cytoplasm] + L-methionine-R-sulfoxide [periplasm] => ADP [cytoplasm] + H+ [cytoplasm] + L-methionine-R-sulfoxide [cytoplasm] + phosphate [cytoplasm] | several | - | - | -
L-Methionine Sulfoxide diffusion extracellular to periplasm | L-Methionine Sulfoxide [extracellular] <=> L-Methionine Sulfoxide [periplasm] | several | - | - | -
L-methionine S-oxide transport via ABC system, periplasmatic | ATP [cytoplasm] + H2O [cytoplasm] + L-Methionine Sulfoxide [periplasm] => ADP [cytoplasm] + H+ [cytoplasm] + L-Methionine Sulfoxide [cytoplasm] + phosphate [cytoplasm] | several | - | - | -
D-Methionine diffusion extracellular to periplasm | D-Methionine [extracellular] <=> D-Methionine [periplasm] | several | - | - | -
D-methionine transport via ABC system, periplasmatic | ATP [cytoplasm] + H2O [cytoplasm] + D-Methionine [periplasm] => ADP [cytoplasm] + H+ [cytoplasm] + D-Methionine [cytoplasm] + phosphate [cytoplasm] | several | - | - | -
L-methionine diffusion extracellular to periplasm | L-methionine [extracellular] <=> L-methionine [periplasm] | several | - | - | -
L-methionine transport via ABC system, periplasmatic | ATP [cytoplasm] + H2O [cytoplasm] + L-methionine [periplasm] => ADP [cytoplasm] + H+ [cytoplasm] + L-methionine [cytoplasm] + phosphate [cytoplasm] | several | - | - | -
magnesium diffusion extracellular to periplasm | magnesium [extracellular] <=> magnesium [periplasm] | several | - | - | -
magnesium transport via ABC system, periplasmatic | ATP [cytoplasm] + H2O [cytoplasm] + magnesium [periplasm] => ADP [cytoplasm] + H+ [cytoplasm] + magnesium [cytoplasm] + phosphate [cytoplasm] | several | - | - | -
magnesium transport in/out via permease (no H+), periplasmatic | magnesium [cytoplasm] <=> magnesium [periplasm] | several | - | - | -
Menaquinone Secretion/ Uptake (Menaquinone 8), periplasmatic | Menaquinone 8 [cytoplasm] <=> Menaquinone 8 [periplasm] | several | - | - | -
Menaquinone 8 diffusion extracellular to periplasm | Menaquinone 8 [extracellular] <=> Menaquinone 8 [periplasm] | several | - | - | -
Mn2+ diffusion extracellular to periplasm | Mn2+ [extracellular] <=> Mn2+ [periplasm] | several | - | - | -
manganese transport via ABC system, periplasmatic | ATP [cytoplasm] + H2O [cytoplasm] + Mn2+ [periplasm] => ADP [cytoplasm] + H+ [cytoplasm] + Mn2+ [cytoplasm] + phosphate [cytoplasm] | several | - | - | -
Nitrous oxide diffusion extracellular to periplasm | Nitrous oxide [extracellular] <=> Nitrous oxide [periplasm] | several | - | - | -
Sodium diffusion extracellular to periplasm | Sodium [extracellular] <=> Sodium [periplasm] | several | - | - | -
Nicotinate diffusion extracellular to periplasm | Nicotinate [extracellular] <=> Nicotinate [periplasm] | several | - | - | -
Uptake of Nicotinic Acid , periplasmatic | Nicotinate [periplasm] => Nicotinate [cytoplasm] | several | - | - | -
sodium transport out via proton antiport, periplasmatic | H+ [periplasm] + Sodium [cytoplasm] => H+ [cytoplasm] + Sodium [periplasm] | several | - | - | -
Nitrosochloramphenicol diffusion extracellular to periplasm | Nitrosochloramphenicol [extracellular] <=> Nitrosochloramphenicol [periplasm] | several | - | - | -
Nitrosochloramphenicol transport, reversible, hypothetical reaction, periplasmatic | Nitrosochloramphenicol [periplasm] <=> Nitrosochloramphenicol [cytoplasm] | several | - | - | -
Transport of Ammonium ion, periplasmatic | Ammonium [periplasm] <=> Ammonium [cytoplasm] | several | - | - | -
Ammonium diffusion extracellular to periplasm | Ammonium [extracellular] <=> Ammonium [periplasm] | several | - | - | -
NMN diffusion extracellular to periplasm | NMN [extracellular] <=> NMN [periplasm] | several | - | - | -
NMN permease, periplasmatic | NMN [periplasm] => NMN [cytoplasm] | several | - | - | -
Nitrite diffusion extracellular to periplasm | Nitrite [extracellular] <=> Nitrite [periplasm] | several | - | - | -
nitrite transport in via proton symport, reversible, periplasmatic | H+ [periplasm] + Nitrite [periplasm] <=> H+ [cytoplasm] + Nitrite [cytoplasm] | several | - | - | -
nitrate transport in via nitrite antiport, periplasmatic | Nitrite [cytoplasm] + Nitrate [periplasm] => Nitrite [periplasm] + Nitrate [cytoplasm] | several | - | - | -
Nitrate diffusion extracellular to periplasm | Nitrate [extracellular] <=> Nitrate [periplasm] | several | - | - | -
nitrate transport via ABC system, periplasmatic | ATP [cytoplasm] + H2O [cytoplasm] + Nitrate [periplasm] => ADP [cytoplasm] + H+ [cytoplasm] + Nitrate [cytoplasm] + phosphate [cytoplasm] | several | 3.6.3.26 | - | -
nitrate transport in via proton symport, periplasmatic | H+ [periplasm] + Nitrate [periplasm] => H+ [cytoplasm] + Nitrate [cytoplasm] | several | - | - | -
Nitric oxide diffusion extracellular to periplasm | Nitric oxide [extracellular] <=> Nitric oxide [periplasm] | several | - | - | -
Nitrazepam, Benzalin, Neozepam diffusion extracellular to periplasm | Nitrazepam, Benzalin, Neozepam [extracellular] <=> Nitrazepam, Benzalin, Neozepam [periplasm] | several | - | - | -
Nitrazepam transport, reversible, hypothetical reaction, periplasmatic | Nitrazepam, Benzalin, Neozepam [periplasm] <=> Nitrazepam, Benzalin, Neozepam [cytoplasm] | several | - | - | -
O2 transport in via diffusion, periplasmatic | O2 [periplasm] => O2 [cytoplasm] | several | - | - | -
O2 diffusion extracellular to periplasm | O2 [extracellular] <=> O2 [periplasm] | several | - | - | -
Oxalate secretion by diffusion, periplasmatic | oxalate(2-) [cytoplasm] => oxalate(2-) [periplasm] | several | - | - | -
oxalate(2-) diffusion extracellular to periplasm | oxalate(2-) [extracellular] <=> oxalate(2-) [periplasm] | several | - | - | -
Lead diffusion extracellular to periplasm | Lead [extracellular] <=> Lead [periplasm] | several | - | - | -
Lead (Pb+2) ABC transporter, periplasmatic | ATP [cytoplasm] + H2O [cytoplasm] + Lead [cytoplasm] => ADP [cytoplasm] + H+ [cytoplasm] + Lead [periplasm] + phosphate [cytoplasm] | several | - | - | -
Protoheme diffusion extracellular to periplasm | Protoheme [extracellular] <=> Protoheme [periplasm] | several | - | - | -
Heme transport via ABC system, periplasmatic | ATP [cytoplasm] + H2O [cytoplasm] + Protoheme [periplasm] => ADP [cytoplasm] + H+ [cytoplasm] + Protoheme [cytoplasm] + phosphate [cytoplasm] | several | - | - | -
Pimelate diffusion extracellular to periplasm | Pimelate [extracellular] <=> Pimelate [periplasm] | several | - | - | -
pimelate transport via diffusion, reversible, periplasmatic | Pimelate [periplasm] <=> Pimelate [cytoplasm] | several | - | - | -
phosphate transport via ABC system, periplasmatic | ATP [cytoplasm] + H2O [cytoplasm] + phosphate [periplasm] => ADP [cytoplasm] + H+ [cytoplasm] + 2 phosphate [cytoplasm] | several | - | - | -
Transport of Orthophosphate, periplasmatic | H+ [periplasm] + phosphate [periplasm] <=> H+ [cytoplasm] + phosphate [cytoplasm] | several | - | - | -
hydrogenphosphate diffusion extracellular to periplasm | phosphate [extracellular] <=> phosphate [periplasm] | several | - | - | -
(R)-Pantothenate diffusion extracellular to periplasm | (R)-Pantothenate [extracellular] <=> (R)-Pantothenate [periplasm] | several | - | - | -
Pantothenate sodium symporter, periplasmatic | Sodium [periplasm] + (R)-Pantothenate [periplasm] => Sodium [cytoplasm] + (R)-Pantothenate [cytoplasm] | several | - | - | -
Diphosphate export via proton symport, periplasmatic | H+ [cytoplasm] + Diphosphate [cytoplasm] => H+ [periplasm] + Diphosphate [periplasm] | several | - | - | -
Diphosphate diffusion extracellular to periplasm | Diphosphate [extracellular] <=> Diphosphate [periplasm] | several | - | - | -
L-proline diffusion extracellular to periplasm | L-proline [extracellular] <=> L-proline [periplasm] | several | - | - | -
proline transporter, periplasmatic | Sodium [periplasm] + L-proline [periplasm] <=> Sodium [cytoplasm] + L-proline [cytoplasm] | several | - | - | -
Putrescine diffusion extracellular to periplasm | Putrescine [extracellular] <=> Putrescine [periplasm] | several | - | - | -
Putrescine-ABC transport, periplasmatic | ATP [cytoplasm] + H2O [cytoplasm] + Putrescine [periplasm] => ADP [cytoplasm] + H+ [cytoplasm] + phosphate [cytoplasm] + Putrescine [cytoplasm] | several | 3.6.3.31 | - | -
Riboflavin diffusion extracellular to periplasm | Riboflavin [extracellular] <=> Riboflavin [periplasm] | several | - | - | -
riboflavin transport in via proton symport reversible, periplasmatic | H+ [periplasm] + Riboflavin [periplasm] <=> H+ [cytoplasm] + Riboflavin [cytoplasm] | several | - | - | -
L-serine diffusion extracellular to periplasm | L-serine [extracellular] <=> L-serine [periplasm] | several | - | - | -
L-serine reversible transport via proton symport, periplasmatic | H+ [periplasm] + L-serine [periplasm] <=> H+ [cytoplasm] + L-serine [cytoplasm] | several | - | - | -
sulfate diffusion extracellular to periplasm | sulfate [extracellular] <=> sulfate [periplasm] | several | - | - | -
sulfate transport in via proton symport, periplasmatic | H+ [periplasm] + sulfate [periplasm] <=> H+ [cytoplasm] + sulfate [cytoplasm] | several | - | - | -
sulfate transport via ABC system, periplasmatic | ATP [cytoplasm] + H2O [cytoplasm] + sulfate [periplasm] => ADP [cytoplasm] + H+ [cytoplasm] + phosphate [cytoplasm] + sulfate [cytoplasm] | several | 3.6.3.25 | - | -
Spermidine diffusion extracellular to periplasm | Spermidine [extracellular] <=> Spermidine [periplasm] | several | - | - | -
spermidine transport via ABC system, periplasmatic | ATP [cytoplasm] + H2O [cytoplasm] + Spermidine [periplasm] => ADP [cytoplasm] + H+ [cytoplasm] + phosphate [cytoplasm] + Spermidine [cytoplasm] | several | 3.6.3.31 | - | -
Succinate diffusion extracellular to periplasm | Succinate [extracellular] <=> Succinate [periplasm] | several | - | - | -
succinate transport via proton symport, periplasmatic | H+ [periplasm] + Succinate [periplasm] <=> H+ [cytoplasm] + Succinate [cytoplasm] | several | - | - | -
Taurine diffusion extracellular to periplasm | Taurine [extracellular] <=> Taurine [periplasm] | several | - | - | -
Taurocholate diffusion extracellular to periplasm | taurocholate [extracellular] <=> taurocholate [periplasm] | several | - | - | -
taurochenodeoxycholate diffusion extracellular to periplasm | taurochenodeoxycholate [extracellular] <=> taurochenodeoxycholate [periplasm] | several | - | - | -
Taurodeoxycholic acid diffusion extracellular to periplasm | Taurodeoxycholic acid [extracellular] <=> Taurodeoxycholic acid [periplasm] | several | - | - | -
Thiamin diffusion extracellular to periplasm | Thiamin [extracellular] <=> Thiamin [periplasm] | several | - | - | -
thiamine transport via ABC system, periplasmatic | ATP [cytoplasm] + H2O [cytoplasm] + Thiamin [periplasm] => ADP [cytoplasm] + H+ [cytoplasm] + phosphate [cytoplasm] + Thiamin [cytoplasm] | several | - | - | -
thiosulfate(2-) diffusion extracellular to periplasm | thiosulfate(2-) [extracellular] <=> thiosulfate(2-) [periplasm] | several | - | - | -
thiosulfate transport via ABC system, periplasmatic | ATP [cytoplasm] + H2O [cytoplasm] + thiosulfate(2-) [periplasm] => ADP [cytoplasm] + H+ [cytoplasm] + phosphate [cytoplasm] + thiosulfate(2-) [cytoplasm] | several | 3.6.3.25 | - | -
uracil diffusion extracellular to periplasm | uracil [extracellular] <=> uracil [periplasm] | several | - | - | -
uracil transport in via proton symport reversible, periplasmatic | H+ [periplasm] + uracil [periplasm] <=> H+ [cytoplasm] + uracil [cytoplasm] | several | - | - | -
Zinc diffusion extracellular to periplasm | Zinc [extracellular] <=> Zinc [periplasm] | several | - | - | -
zinc transport via ABC system, periplasmatic | ATP [cytoplasm] + H2O [cytoplasm] + Zinc [periplasm] => ADP [cytoplasm] + H+ [cytoplasm] + phosphate [cytoplasm] + Zinc [cytoplasm] | several | 3.6.3.5 | - | -